D-Amino acid metabolism - Curtobacterium sp. TXMA1
KEGG pathway curt00470
Organism: Curtobacterium sp. TXMA1 (Prokaryotes > Bacteria > Actinomycetota > Curtobacterium)
Genes are placed on KEGG's reference pathway by orthology. The organism may not use every step.
Only part of this genome's gene assignments is listed here.
Class: Metabolism > Metabolism of other amino acids

[Reactions]
L-Alanine <=> D-Alanine (R00401, EC 5.1.1.1). Catalysed by alanine racemase: alr (LCG91_14870), alr (LCG91_14875).
D-Glutamine => D-Glutamate. D-Glutamine + H2O <=> D-Glutamate + Ammonia (R01579, EC 3.5.1.2). Catalysed by phosphoribosylformylglycinamidine synthase subunit PurQ / glutaminase: purQ (LCG91_02790).
D-Glutamate => UDP-N-acetylmuramoyl-L-alanyl-D-glutamate. ATP + UDP-N-acetylmuramoyl-L-alanine + D-Glutamate <=> ADP + Orthophosphate + UDP-N-acetylmuramoyl-L-alanyl-D-glutamate (R02783, EC 6.3.2.9). Catalysed by UDP-N-acetylmuramoylalanine--D-glutamate ligase: murD (LCG91_06355).
L-Glutamate <=> D-Glutamate (R00260, EC 5.1.1.3). Catalysed by glutamate racemase: murI (LCG91_04430).
LL-2,6-Diaminoheptanedioate <=> meso-2,6-Diaminoheptanedioate (R02735, EC 5.1.1.7). Catalysed by diaminopimelate epimerase: dapF (LCG91_05455).
meso-2,6-Diaminoheptanedioate => L-Lysine. meso-2,6-Diaminoheptanedioate <=> L-Lysine + CO2 (R00451, EC 4.1.1.20). Catalysed by diaminopimelate decarboxylase: lysA (LCG91_09000).
